One subsystem of KG3 (YunliEricHsieh/IMIC), a genome-scale metabolic model of an organism or community that the file does not name: 10 reactions and 13 genes.
The model file names no subsystems; reactions are grouped by the subsystem or pathway that their identifiers have in BiGG, VMH, KEGG or MetaCyc, so a group may be only a fragment of its pathway.

1. rxn03397_c0, EC 2.1.1.201
   S-Adenosyl-L-methionine + 2-Octaprenyl-6-methoxy-1,4-benzoquinone → S-Adenosyl-homocysteine + H+ + 2-Octaprenyl-3-methyl-6-methoxy-1,4-benzoquinone  (cytosol)
   Genes: gene-HLX45_02800

2. L-Tyrosine:2-oxoglutarate aminotransferase, EC 2.6.1.9, 2.6.1.5, 2.6.1.1, 2.6.1.57
   2-Oxoglutarate + L-Tyrosine ⇌ L-Glutamate + p-hydroxyphenylpyruvate  (cytosol)
   Genes: (gene-HLX45_05865 and gene-HLX45_12110) or (gene-HLX45_14705 and gene-HLX45_12265 and gene-HLX45_01240)

3. rxn03394, EC 1.14.13.-
   NADPH + O2 + H+ + 2-Octaprenylphenol → H2O + NADP + 2-Octaprenyl-6-hydroxyphenol  (cytosol)
   Genes: gene-HLX45_08520

4. Chorismate hydroxymutase, EC 5.4.99.6, 5.4.4.2
   Chorismate ⇌ Isochorismate  (cytosol)
   Genes: gene-HLX45_15115 or gene-HLX45_15115

5. 2-succinyl-5-enolpyruvyl-6-hydroxy-3-cyclohexene-1-carboxylate synthase, EC 2.2.1.9
   2-Oxoglutarate + H+ + Isochorismate → CO2 + 2-Succinyl-5-enolpyruvyl-6-hydroxy-3-cyclohexene-1-carboxylate  (cytosol)
   Genes: gene-HLX45_06090

6. 2-succinyl-6-hydroxy-2,4-cyclohexadiene-1-carboxylate synthase, EC 4.2.99.20
   2-Succinyl-5-enolpyruvyl-6-hydroxy-3-cyclohexene-1-carboxylate → Pyruvate + SHCHC  (cytosol)
   Genes: gene-HLX45_06095

7. (1R,6R)-6-hydroxy-2-succinylcyclohexa-2,4-diene-1-carboxylate hydrolyase (2-succinylbenzoate-forming), EC 4.2.1.113
   SHCHC → H2O + Succinylbenzoate  (cytosol)
   Genes: gene-HLX45_06100

8. O-Succinylbenzoate:CoA ligase (AMP-forming), EC 6.2.1.26
   ATP + CoA + Succinylbenzoate → PPi + AMP + H+ + Succinylbenzoyl-CoA  (cytosol)
   Genes: gene-HLX45_09665

9. O-Succinylbenzoyl-CoA 1,4-dihydroxy-2-naphthoate-lyase, EC 4.1.3.36
   Succinylbenzoyl-CoA → CoA + 1-4-Dihydroxy-2-naphthoate  (cytosol)
   Genes: gene-HLX45_09660

10. 4-(2-carboxyphenyl)-4-oxobutanoyl-CoA dehydratase (cyclizing), EC 4.1.3.36
   H+ + Succinylbenzoyl-CoA → H2O + 1,4-Dihydroxy-2-naphthoyl-CoA  (cytosol)
   Genes: gene-HLX45_09660

Subsystem: Ubiquinone and other terpenoid-quinone biosynthesis